Histidine metabolism in an organism or community that the file does not name
Subsystem of PS_utrecht_gapfilled_RCH2-TRHL-2 (NJPBioInfoProjects/bf768_final_project_psimiae_database), a genome-scale metabolic model of an organism or community that the file does not name. It holds 4 reactions.
The model file names no subsystems; reactions are grouped by the subsystem or pathway that their identifiers have in BiGG, VMH, KEGG or MetaCyc, so a group may be only a fragment of its pathway.

1. 5-Formiminotetrahydrofolate:L-glutamate N-formiminotransferase (rxn01641_c0), EC 2.1.2.5
   5-Formiminotetrahydrofolate + L-Glutamate => N-Formimino-L-glutamate + Tetrahydrofolate  (cytosol)

2. 4-imidazolone-5-propanoate amidohydrolase (rxn01642_c0), EC 3.5.2.7
   N-Formimino-L-glutamate => H+ + H2O + 4-Imidazolone-5-propanoate  (cytosol)

3. 4,5-Dihydro-4-oxo-5-imidazolepropanoate hydro-lyase (rxn02085_c0), EC 4.2.1.49
   4-Imidazolone-5-propanoate + H+ => H2O + Urocanate  (cytosol)

4. L-histidine ammonia-lyase (urocanate-forming) (rxn00867_c0), EC 4.3.1.3
   NH3 + Urocanate => L-Histidine  (cytosol)